# Biosynthesis of amino acids - Vibrio sp. J383
KEGG pathway viz01230
Organism: Vibrio sp. J383 (Prokaryotes > Bacteria > other Gammaproteobacteria > Vibrio)
Projected from a reference pathway through KEGG orthologs, so not all of it need apply to this organism.
Only part of this genome's gene assignments is listed here.
Class: Pathway map

[Lysine biosynthesis, succinyl-DAP pathway, aspartate => lysine (module M00016, complete in this genome)]
1. L-Aspartate => 4-Phospho-L-aspartate. ATP + L-Aspartate <=> ADP + 4-Phospho-L-aspartate (R00480, EC 2.7.2.4). Catalysed by bifunctional aspartokinase / homoserine dehydrogenase 1: thrA (M4S28_03680).
2. 4-Phospho-L-aspartate => L-Aspartate 4-semialdehyde. L-Aspartate 4-semialdehyde + Orthophosphate + NADP+ <=> 4-Phospho-L-aspartate + NADPH + H+ (R02291, EC 1.2.1.11). Catalysed by aspartate-semialdehyde dehydrogenase: asd (M4S28_12610).
3. L-Aspartate 4-semialdehyde => (2S,4S)-4-Hydroxy-2,3,4,5-tetrahydrodipicolinate. Reaction R10147.
4. (2S,4S)-4-Hydroxy-2,3,4,5-tetrahydrodipicolinate => 2,3,4,5-Tetrahydrodipicolinate. 2,3,4,5-Tetrahydrodipicolinate + NAD+ + H2O <=> (2S,4S)-4-Hydroxy-2,3,4,5-tetrahydrodipicolinate + NADH + H+ (R04198, EC 1.17.1.8). Catalysed by 4-hydroxy-tetrahydrodipicolinate reductase: dapB (M4S28_03570). Alternatively: 2,3,4,5-Tetrahydrodipicolinate + NADP+ + H2O <=> (2S,4S)-4-Hydroxy-2,3,4,5-tetrahydrodipicolinate + NADPH + H+ (R04199, EC 1.17.1.8). Catalysed by 4-hydroxy-tetrahydrodipicolinate reductase: dapB.
5. 2,3,4,5-Tetrahydrodipicolinate => N-Succinyl-2-L-amino-6-oxoheptanedioate. Succinyl-CoA + 2,3,4,5-Tetrahydrodipicolinate + H2O <=> CoA + N-Succinyl-2-L-amino-6-oxoheptanedioate (R04365, EC 2.3.1.117). Catalysed by 2,3,4,5-tetrahydropyridine-2,6-dicarboxylate N-succinyltransferase: dapD (M4S28_04550).
6. N-Succinyl-2-L-amino-6-oxoheptanedioate => N-Succinyl-LL-2,6-diaminoheptanedioate. N-Succinyl-LL-2,6-diaminoheptanedioate + 2-Oxoglutarate <=> N-Succinyl-2-L-amino-6-oxoheptanedioate + L-Glutamate (R04475, EC 2.6.1.17). Catalysed by acetylornithine/N-succinyldiaminopimelate aminotransferase: M4S28_16225.
7. N-Succinyl-LL-2,6-diaminoheptanedioate => LL-2,6-Diaminoheptanedioate. N-Succinyl-LL-2,6-diaminoheptanedioate + H2O <=> Succinate + LL-2,6-Diaminoheptanedioate (R02734, EC 3.5.1.18). Catalysed by succinyl-diaminopimelate desuccinylase: dapE (M4S28_13365).
8. LL-2,6-Diaminoheptanedioate <=> meso-2,6-Diaminoheptanedioate (R02735, EC 5.1.1.7). Catalysed by diaminopimelate epimerase: dapF (M4S28_00780).
9. meso-2,6-Diaminoheptanedioate => L-Lysine. Reaction R00451.

[Histidine biosynthesis, PRPP => histidine (module M00026, complete in this genome)]
1. 5-Phospho-alpha-D-ribose 1-diphosphate => 1-(5-Phospho-D-ribosyl)-ATP. 1-(5-Phospho-D-ribosyl)-ATP + Diphosphate <=> ATP + 5-Phospho-alpha-D-ribose 1-diphosphate (R01071, EC 2.4.2.17). Catalysed by ATP phosphoribosyltransferase: hisG (M4S28_06660).
2. 1-(5-Phospho-D-ribosyl)-ATP => Phosphoribosyl-AMP. 1-(5-Phospho-D-ribosyl)-ATP + H2O <=> Phosphoribosyl-AMP + Diphosphate (R04035, EC 3.6.1.31). Catalysed by phosphoribosyl-AMP cyclohydrolase / phosphoribosyl-ATP pyrophosphohydrolase: hisIE (M4S28_06695).
3. Phosphoribosyl-AMP => 5-(5-Phospho-D-ribosylaminoformimino)-1-(5-phosphoribosyl)-imidazole-4-carboxamide. Phosphoribosyl-AMP + H2O <=> 5-(5-Phospho-D-ribosylaminoformimino)-1-(5-phosphoribosyl)-imidazole-4-carboxamide (R04037, EC 3.5.4.19). Catalysed by phosphoribosyl-AMP cyclohydrolase / phosphoribosyl-ATP pyrophosphohydrolase: hisIE.
4. 5-(5-Phospho-D-ribosylaminoformimino)-1-(5-phosphoribosyl)-imidazole-4-carboxamide => N-(5'-Phospho-D-1'-ribulosylformimino)-5-amino-1-(5''-phospho-D-ribosyl)-4-imidazolecarboxamide. Reaction R04640.
5. N-(5'-Phospho-D-1'-ribulosylformimino)-5-amino-1-(5''-phospho-D-ribosyl)-4-imidazolecarboxamide => D-erythro-1-(Imidazol-4-yl)glycerol 3-phosphate. N-(5'-Phospho-D-1'-ribulosylformimino)-5-amino-1-(5''-phospho-D-ribosyl)-4-imidazolecarboxamide + L-Glutamine <=> D-erythro-1-(Imidazol-4-yl)glycerol 3-phosphate + 1-(5'-Phosphoribosyl)-5-amino-4-imidazolecarboxamide + L-Glutamate (R04558, EC 4.3.2.10). Catalysed by imidazole glycerol-phosphate synthase subunit HisH: hisH (M4S28_02325), hisH (M4S28_06680).
6. D-erythro-1-(Imidazol-4-yl)glycerol 3-phosphate => 3-(Imidazol-4-yl)-2-oxopropyl phosphate. D-erythro-1-(Imidazol-4-yl)glycerol 3-phosphate <=> 3-(Imidazol-4-yl)-2-oxopropyl phosphate + H2O (R03457, EC 4.2.1.19). Catalysed by imidazoleglycerol-phosphate dehydratase / histidinol-phosphatase: hisB (M4S28_06675).
7. 3-(Imidazol-4-yl)-2-oxopropyl phosphate => L-Histidinol phosphate. L-Histidinol phosphate + 2-Oxoglutarate <=> 3-(Imidazol-4-yl)-2-oxopropyl phosphate + L-Glutamate (R03243, EC 2.6.1.9). Catalysed by histidinol-phosphate aminotransferase: hisC (M4S28_06670), hisC (M4S28_11670).
8. L-Histidinol phosphate => L-Histidinol. L-Histidinol phosphate + H2O <=> L-Histidinol + Orthophosphate (R03013, EC 3.1.3.15). Catalysed by imidazoleglycerol-phosphate dehydratase / histidinol-phosphatase: hisB.
9. L-Histidinol => L-Histidinal. L-Histidinol + NAD+ <=> L-Histidinal + NADH + H+ (R03012, EC 1.1.1.23). Catalysed by histidinol dehydrogenase: hisD (M4S28_06665).
10. L-Histidinal => L-Histidine. L-Histidinal + H2O + NAD+ <=> L-Histidine + NADH + H+ (R01163, EC 1.1.1.23). Catalysed by histidinol dehydrogenase: hisD.

[Threonine biosynthesis, aspartate => homoserine => threonine (module M00018, complete in this genome)]
1. L-Aspartate => 4-Phospho-L-aspartate. Reaction R00480 (thrA), as in step 1 of module M00016.
2. 4-Phospho-L-aspartate => L-Aspartate 4-semialdehyde. Reaction R02291 (asd), as in step 2 of module M00016.
3. L-Aspartate 4-semialdehyde => L-Homoserine. L-Homoserine + NAD+ <=> L-Aspartate 4-semialdehyde + NADH + H+ (R01773, EC 1.1.1.3). Catalysed by bifunctional aspartokinase / homoserine dehydrogenase 1: thrA. Alternatively: L-Homoserine + NADP+ <=> L-Aspartate 4-semialdehyde + NADPH + H+ (R01775, EC 1.1.1.3). Catalysed by bifunctional aspartokinase / homoserine dehydrogenase 1: thrA.
4. L-Homoserine => O-Phospho-L-homoserine. ATP + L-Homoserine <=> ADP + O-Phospho-L-homoserine (R01771, EC 2.7.1.39). Catalysed by homoserine kinase: thrB (M4S28_03685).
5. O-Phospho-L-homoserine => L-Threonine. O-Phospho-L-homoserine + H2O <=> L-Threonine + Orthophosphate (R01466, EC 4.2.3.1). Catalysed by threonine synthase: thrC (M4S28_03690).

[Shikimate pathway, phosphoenolpyruvate + erythrose-4P => chorismate (module M00022, complete in this genome)]
1. Phosphoenolpyruvate + D-Erythrose 4-phosphate => 2-Dehydro-3-deoxy-D-arabino-heptonate 7-phosphate. Reaction R01826.
2. 2-Dehydro-3-deoxy-D-arabino-heptonate 7-phosphate => 3-Dehydroquinate. 2-Dehydro-3-deoxy-D-arabino-heptonate 7-phosphate <=> 3-Dehydroquinate + Orthophosphate (R03083, EC 4.2.3.4). Catalysed by 3-dehydroquinate synthase: aroB (M4S28_16265).
3. 3-Dehydroquinate => 3-Dehydroshikimate. 3-Dehydroquinate <=> 3-Dehydroshikimate + H2O (R03084, EC 4.2.1.10). Catalysed by 3-dehydroquinate dehydratase II: aroQ (M4S28_00275).
4. 3-Dehydroshikimate => Shikimate. Reaction R02413.
5. Shikimate => Shikimate 3-phosphate. ATP + Shikimate <=> ADP + Shikimate 3-phosphate (R02412, EC 2.7.1.71). Catalysed by shikimate kinase: aroK (M4S28_16270).
6. Shikimate 3-phosphate => 5-O-(1-Carboxyvinyl)-3-phosphoshikimate. Phosphoenolpyruvate + Shikimate 3-phosphate <=> Orthophosphate + 5-O-(1-Carboxyvinyl)-3-phosphoshikimate (R03460, EC 2.5.1.19). Catalysed by 3-phosphoshikimate 1-carboxyvinyltransferase: aroA (M4S28_12005).
7. 5-O-(1-Carboxyvinyl)-3-phosphoshikimate => Chorismate. 5-O-(1-Carboxyvinyl)-3-phosphoshikimate <=> Chorismate + Orthophosphate (R01714, EC 4.2.3.5). Catalysed by chorismate synthase: aroC (M4S28_12900).

[Isoleucine biosynthesis, threonine => 2-oxobutanoate => isoleucine (module M00570, complete in this genome)]
1. L-Threonine => 2-Oxobutanoate. L-Threonine <=> 2-Oxobutanoate + Ammonia (R00996, EC 4.3.1.19). Catalysed by threonine dehydratase: ilvA (M4S28_01230).
2. 2-Oxobutanoate => (S)-2-Aceto-2-hydroxybutanoate. Pyruvate + 2-Oxobutanoate <=> (S)-2-Aceto-2-hydroxybutanoate + CO2 (R08648, EC 2.2.1.6). Catalysed by acetolactate synthase I/III small subunit: ilvN (M4S28_03225); acetolactate synthase II small subunit: ilvM (M4S28_01215).
3. (S)-2-Aceto-2-hydroxybutanoate <=> (R)-3-Hydroxy-3-methyl-2-oxopentanoate (R05069, EC 1.1.1.86). Catalysed by ketol-acid reductoisomerase: ilvC (M4S28_01505).
4. (R)-3-Hydroxy-3-methyl-2-oxopentanoate => (R)-2,3-Dihydroxy-3-methylpentanoate. (R)-2,3-Dihydroxy-3-methylpentanoate + NADP+ <=> (R)-3-Hydroxy-3-methyl-2-oxopentanoate + NADPH + H+ (R05068, EC 1.1.1.86). Catalysed by ketol-acid reductoisomerase: ilvC.
5. (R)-2,3-Dihydroxy-3-methylpentanoate => (S)-3-Methyl-2-oxopentanoic acid. (R)-2,3-Dihydroxy-3-methylpentanoate <=> (S)-3-Methyl-2-oxopentanoic acid + H2O (R05070, EC 4.2.1.9). Catalysed by dihydroxy-acid dehydratase: ilvD (M4S28_01225).
6. (S)-3-Methyl-2-oxopentanoic acid <=> L-Isoleucine. Reaction R02199.

[Pentose phosphate pathway, non-oxidative phase, fructose-6P => ribose-5P (module M00007, complete in this genome)]
1. D-Fructose 6-phosphate + D-Glyceraldehyde 3-phosphate <=> D-Erythrose 4-phosphate + D-Xylulose 5-phosphate (R01067, EC 2.2.1.1). Catalysed by transketolase: tkt (M4S28_15215), tkt (M4S28_21480).
2. D-Erythrose 4-phosphate + D-Fructose 6-phosphate <=> Sedoheptulose 7-phosphate + D-Glyceraldehyde 3-phosphate. Sedoheptulose 7-phosphate + D-Glyceraldehyde 3-phosphate <=> D-Erythrose 4-phosphate + D-Fructose 6-phosphate (R08575, EC 2.2.1.2). Catalysed by transaldolase: tal (M4S28_21485).
3. Sedoheptulose 7-phosphate + D-Glyceraldehyde 3-phosphate <=> D-Ribose 5-phosphate + D-Xylulose 5-phosphate (R01641, EC 2.2.1.1). Catalysed by transketolase: tkt.
4. D-Xylulose 5-phosphate <=> D-Ribulose 5-phosphate. Reaction R01529.
5. D-Ribulose 5-phosphate <=> D-Ribose 5-phosphate. D-Ribose 5-phosphate <=> D-Ribulose 5-phosphate (R01056, EC 5.3.1.6). Catalysed by ribose 5-phosphate isomerase A: rpiA (M4S28_15165).

[Phenylalanine biosynthesis, chorismate => phenylpyruvate => phenylalanine (module M00024, complete in this genome)]
1. Chorismate <=> Prephenate (R01715, EC 5.4.99.5). Catalysed by chorismate mutase / prephenate dehydratase: pheA (M4S28_03985); chorismate mutase / prephenate dehydrogenase: tyrA (M4S28_03945).
2. Prephenate => Phenylpyruvate. Prephenate <=> Phenylpyruvate + H2O + CO2 (R01373, EC 4.2.1.51). Catalysed by chorismate mutase / prephenate dehydratase: pheA.
3. Phenylpyruvate => L-Phenylalanine. L-Phenylalanine + 2-Oxoglutarate <=> Phenylpyruvate + L-Glutamate (R00694, EC 2.6.1.9). Catalysed by histidinol-phosphate aminotransferase: hisC.

[Citrate cycle, first carbon oxidation, oxaloacetate => 2-oxoglutarate (module M00010, complete in this genome)]
1. Oxaloacetate + Acetyl-CoA => Citrate. Citrate + CoA <=> Acetyl-CoA + H2O + Oxaloacetate (R00351, EC 2.3.3.5). Catalysed by 2-methylcitrate synthase: prpC (M4S28_10410).
2. Citrate => Isocitrate. Citrate <=> cis-Aconitate + H2O (R01325, EC 4.2.1.3). Catalysed by aconitate hydratase 2 / 2-methylisocitrate dehydratase: acnB (M4S28_14585). Then: Isocitrate <=> cis-Aconitate + H2O (R01900, EC 4.2.1.3). Catalysed by aconitate hydratase 2 / 2-methylisocitrate dehydratase: acnB. Alternatively: Citrate <=> Isocitrate (R01324, EC 4.2.1.3). Catalysed by aconitate hydratase 2 / 2-methylisocitrate dehydratase: acnB.
3. Isocitrate => 2-Oxoglutarate. Reaction R01899 then R00268 or R00267 or R00709.

[Valine/isoleucine biosynthesis, pyruvate => valine / 2-oxobutanoate => isoleucine (module M00019, partly present)]
1. Pyruvate => (S)-2-Acetolactate. (S)-2-Acetolactate + CO2 <=> 2 Pyruvate (R00226, EC 2.2.1.6). Catalysed by acetolactate synthase I/III small subunit: ilvN; acetolactate synthase II small subunit: ilvM.
2. (S)-2-Acetolactate <=> 3-Hydroxy-3-methyl-2-oxobutanoic acid (R05071, EC 1.1.1.86). Catalysed by ketol-acid reductoisomerase: ilvC.
3. 3-Hydroxy-3-methyl-2-oxobutanoic acid => (R)-2,3-Dihydroxy-3-methylbutanoate. (R)-2,3-Dihydroxy-3-methylbutanoate + NADP+ <=> 3-Hydroxy-3-methyl-2-oxobutanoic acid + NADPH + H+ (R04440, EC 1.1.1.86). Catalysed by ketol-acid reductoisomerase: ilvC.
  Alternative to steps 2-3: (S)-2-Acetolactate => (R)-2,3-Dihydroxy-3-methylbutanoate. (R)-2,3-Dihydroxy-3-methylbutanoate + NADP+ <=> (S)-2-Acetolactate + NADPH + H+ (R04439, EC 1.1.1.86). Catalysed by ketol-acid reductoisomerase: ilvC.
4. (R)-2,3-Dihydroxy-3-methylbutanoate => 3-Methyl-2-oxobutanoic acid. (R)-2,3-Dihydroxy-3-methylbutanoate <=> 3-Methyl-2-oxobutanoic acid + H2O (R04441, EC 4.2.1.9). Catalysed by dihydroxy-acid dehydratase: ilvD.
5. 3-Methyl-2-oxobutanoic acid <=> L-Valine. Reaction R01214.
6. New starting compound: 2-Oxobutanoate => (S)-2-Aceto-2-hydroxybutanoate. Reaction R08648 (ilvN, ilvM), as in step 2 of module M00570.
7. (S)-2-Aceto-2-hydroxybutanoate => (R)-3-Hydroxy-3-methyl-2-oxopentanoate. Reaction R05069 (ilvC), as in step 3 of module M00570.
8. (R)-3-Hydroxy-3-methyl-2-oxopentanoate => (R)-2,3-Dihydroxy-3-methylpentanoate. Reaction R05068 (ilvC), as in step 4 of module M00570.
9. (R)-2,3-Dihydroxy-3-methylpentanoate => (S)-3-Methyl-2-oxopentanoic acid. Reaction R05070 (ilvD), as in step 5 of module M00570.
10. (S)-3-Methyl-2-oxopentanoic acid <=> L-Isoleucine. Reaction R02199.

[Methionine biosynthesis, aspartate => homoserine => methionine (module M00017, partly present)]
1. L-Aspartate => 4-Phospho-L-aspartate. Reaction R00480 (thrA), as in step 1 of module M00016.
2. 4-Phospho-L-aspartate => L-Aspartate 4-semialdehyde. Reaction R02291 (asd), as in step 2 of module M00016.
3. L-Aspartate 4-semialdehyde => L-Homoserine. Reaction R01773 (thrA), as in step 3 of module M00018. Alternatively: Reaction R01775 (thrA), as in step 3 of module M00018.
4. L-Homoserine => O-Succinyl-L-homoserine. Succinyl-CoA + L-Homoserine <=> CoA + O-Succinyl-L-homoserine (R01777, EC 2.3.1.46). Catalysed by homoserine O-succinyltransferase/O-acetyltransferase: metA (M4S28_08570).
5. O-Succinyl-L-homoserine => L-Cystathionine. Reaction R03260.
6. From the product of step 3: L-Homoserine => O-Phospho-L-homoserine. Reaction R01771 (thrB), as in step 4 of module M00018.
7. O-Phospho-L-homoserine => L-Cystathionine. Reaction R13363.
8. L-Cystathionine => L-Homocysteine. Reaction R01286.
9. L-Homocysteine => L-Methionine. 5-Methyltetrahydrofolate + L-Homocysteine <=> Tetrahydrofolate + L-Methionine (R00946, EC 2.1.1.13). Catalysed by 5-methyltetrahydrofolate--homocysteine methyltransferase: metH (M4S28_02865).

[Glycolysis, core module involving three-carbon compounds (module M00002, partly present)]
1. Glycerone phosphate <=> D-Glyceraldehyde 3-phosphate. D-Glyceraldehyde 3-phosphate <=> Glycerone phosphate (R01015, EC 5.3.1.1). Catalysed by triosephosphate isomerase (TIM): tpiA (M4S28_00120).
2. D-Glyceraldehyde 3-phosphate <=> 3-Phospho-D-glyceroyl phosphate. D-Glyceraldehyde 3-phosphate + Orthophosphate + NAD+ <=> 3-Phospho-D-glyceroyl phosphate + NADH + H+ (R01061, EC 1.2.1.12). Catalysed by glyceraldehyde 3-phosphate dehydrogenase (phosphorylating): M4S28_25175.
3. 3-Phospho-D-glyceroyl phosphate <=> 3-Phospho-D-glycerate. Reaction R01512.
4. 3-Phospho-D-glycerate <=> 2-Phospho-D-glycerate. 2-Phospho-D-glycerate <=> 3-Phospho-D-glycerate (R01518, EC 5.4.2.12). Catalysed by 2,3-bisphosphoglycerate-independent phosphoglycerate mutase: gpmM (M4S28_02390).
5. 2-Phospho-D-glycerate <=> Phosphoenolpyruvate. 2-Phospho-D-glycerate <=> Phosphoenolpyruvate + H2O (R00658, EC 4.2.1.11). Catalysed by enolase 1/2/3: eno (M4S28_15025).
6. Phosphoenolpyruvate => Pyruvate. ATP + Pyruvate <=> ADP + Phosphoenolpyruvate (R00200, EC 2.7.1.40). Catalysed by pyruvate kinase: pykF (M4S28_03240), pyk (M4S28_12210).

[Ornithine biosynthesis, glutamate => ornithine (module M00028, partly present)]
1. L-Glutamate => N-Acetyl-L-glutamate. Acetyl-CoA + L-Glutamate <=> CoA + N-Acetyl-L-glutamate (R00259, EC 2.3.1.1). Catalysed by argininosuccinate lyase / amino-acid N-acetyltransferase: argH (M4S28_16335); amino-acid N-acetyltransferase: argA (M4S28_04615).
2. N-Acetyl-L-glutamate => N-Acetyl-L-glutamate 5-phosphate. ATP + N-Acetyl-L-glutamate <=> ADP + N-Acetyl-L-glutamate 5-phosphate (R02649, EC 2.7.2.8). Catalysed by acetylglutamate kinase: argB (M4S28_16345).
3. N-Acetyl-L-glutamate 5-phosphate => N-Acetyl-L-glutamate 5-semialdehyde. N-Acetyl-L-glutamate 5-semialdehyde + Orthophosphate + NADP+ <=> N-Acetyl-L-glutamate 5-phosphate + NADPH + H+ (R03443, EC 1.2.1.38). Catalysed by N-acetyl-gamma-glutamyl-phosphate reductase: argC (M4S28_16350).
4. N-Acetyl-L-glutamate 5-semialdehyde => N-Acetylornithine. N-Acetylornithine + 2-Oxoglutarate <=> N-Acetyl-L-glutamate 5-semialdehyde + L-Glutamate (R02283, EC 2.6.1.11). Catalysed by acetylornithine/N-succinyldiaminopimelate aminotransferase: M4S28_16225.
5. N-Acetylornithine => L-Ornithine. Reaction R00669 or R02282.

[Tyrosine biosynthesis, chorismate => HPP => tyrosine (module M00025, partly present)]
1. Chorismate => Prephenate. Reaction R01715 (pheA, tyrA), as in step 1 of module M00024.
2. Prephenate => 3-(4-Hydroxyphenyl)pyruvate. Prephenate + NAD+ <=> 3-(4-Hydroxyphenyl)pyruvate + CO2 + NADH + H+ (R01728, EC 1.3.1.12). Catalysed by chorismate mutase / prephenate dehydrogenase: tyrA.
3. 3-(4-Hydroxyphenyl)pyruvate => L-Tyrosine. L-Tyrosine + 2-Oxoglutarate <=> 3-(4-Hydroxyphenyl)pyruvate + L-Glutamate (R00734, EC 2.6.1.9). Catalysed by histidinol-phosphate aminotransferase: hisC.

[Isoleucine biosynthesis, pyruvate => 2-oxobutanoate (module M00535, partly present)]
1. Pyruvate => (R)-2-Methylmalate. Reaction R07399.
2. (R)-2-Methylmalate => 2-Methylmaleate. (R)-2-Methylmalate <=> 2-Methylmaleate + H2O (R03896, EC 4.2.1.35). Catalysed by 3-isopropylmalate/(R)-2-methylmalate dehydratase large subunit: leuC (M4S28_03170); 3-isopropylmalate/(R)-2-methylmalate dehydratase small subunit: leuD (M4S28_03165).
3. 2-Methylmaleate => D-erythro-3-Methylmalate. 2-Methylmaleate + H2O <=> D-erythro-3-Methylmalate (R03898, EC 4.2.1.35). Catalysed by 3-isopropylmalate/(R)-2-methylmalate dehydratase large subunit: leuC; 3-isopropylmalate/(R)-2-methylmalate dehydratase small subunit: leuD.
4. D-erythro-3-Methylmalate => 2-Oxobutanoate. 2-Oxobutanoate + CO2 + NADH + H+ <=> D-erythro-3-Methylmalate + NAD+ (R00994, EC 1.1.1.85). Catalysed by 3-isopropylmalate dehydrogenase: leuB (M4S28_03175).

[Serine biosynthesis, glycerate-3P => serine (module M00020, partly present)]
1. 3-Phospho-D-glycerate <=> 3-Phosphonooxypyruvate. Reaction R01513.
2. 3-Phosphonooxypyruvate <=> O-Phospho-L-serine. O-Phospho-L-serine + 2-Oxoglutarate <=> 3-Phosphonooxypyruvate + L-Glutamate (R04173, EC 2.6.1.52). Catalysed by phosphoserine aminotransferase: serC (M4S28_07490).
3. O-Phospho-L-serine => L-Serine. O-Phospho-L-serine + H2O <=> L-Serine + Orthophosphate (R00582, EC 3.1.3.3). Catalysed by phosphoserine phosphatase: serB (M4S28_14250).

[Formaldehyde assimilation, ribulose monophosphate pathway (module M00345, partly present)]
1. D-Ribulose 5-phosphate + Formaldehyde <=> D-arabino-Hex-3-ulose 6-phosphate. Reaction R05338.
2. D-arabino-Hex-3-ulose 6-phosphate <=> D-Fructose 6-phosphate. Reaction R05339.
3. D-Fructose 6-phosphate <=> D-Fructose 1,6-bisphosphate. ATP + D-Fructose 6-phosphate <=> ADP + D-Fructose 1,6-bisphosphate (R00756, EC 2.7.1.11). Catalysed by 6-phosphofructokinase 1: pfkA (M4S28_00130).
4. D-Fructose 1,6-bisphosphate <=> D-Glyceraldehyde 3-phosphate. D-Fructose 1,6-bisphosphate <=> Glycerone phosphate + D-Glyceraldehyde 3-phosphate (R01068, EC 4.1.2.13). Catalysed by fructose-bisphosphate aldolase, class II: fbaA (M4S28_15200).

[Proline biosynthesis, glutamate => proline (module M00015, partly present)]
1. L-Glutamate => L-Glutamyl 5-phosphate. ATP + L-Glutamate <=> ADP + L-Glutamyl 5-phosphate (R00239, EC 2.7.2.11). Catalysed by glutamate 5-kinase: proB (M4S28_13945).
2. L-Glutamyl 5-phosphate => L-Glutamate 5-semialdehyde. Reaction R03313.
3. L-Glutamate 5-semialdehyde => (S)-1-Pyrroline-5-carboxylate. L-Glutamate 5-semialdehyde <=> (S)-1-Pyrroline-5-carboxylate + H2O (R03314). Non-enzymatic.
4. (S)-1-Pyrroline-5-carboxylate => L-Proline. L-Proline + NADP+ <=> (S)-1-Pyrroline-5-carboxylate + NADPH + H+ (R01251, EC 1.5.1.2). Catalysed by pyrroline-5-carboxylate reductase: proC (M4S28_15280).

[Further reactions]
  N-(L-Arginino)succinate => L-Arginine + Fumarate. N-(L-Arginino)succinate <=> Fumarate + L-Arginine (R01086, EC 4.3.2.1). Catalysed by argininosuccinate lyase / amino-acid N-acetyltransferase: argH.
  L-Methionine => S-Adenosyl-L-methionine. Orthophosphate + Diphosphate + S-Adenosyl-L-methionine <=> ATP + L-Methionine + H2O (R00177, EC 2.5.1.6). Catalysed by S-adenosylmethionine synthetase: metK (M4S28_15220).
  S-Adenosyl-L-homocysteine => S-Ribosyl-L-homocysteine. S-Adenosyl-L-homocysteine + H2O <=> S-Ribosyl-L-homocysteine + Adenine (R00194, EC 3.2.2.9). Catalysed by adenosylhomocysteine nucleosidase: mtnN (M4S28_03615).
  Indoleglycerol phosphate => L-Tryptophan. L-Serine + Indoleglycerol phosphate <=> L-Tryptophan + D-Glyceraldehyde 3-phosphate + H2O (R02722, EC 4.2.1.20). Catalysed by tryptophan synthase alpha chain: trpA (M4S28_11630).
  L-Arogenate => L-Phenylalanine. L-Arogenate <=> L-Phenylalanine + H2O + CO2 (R00691, EC 4.2.1.51). Catalysed by chorismate mutase / prephenate dehydratase: pheA.
  L-Serine => O-Acetyl-L-serine. L-Serine + Acetyl-CoA <=> O-Acetyl-L-serine + CoA (R00586, EC 2.3.1.30). Catalysed by serine O-acetyltransferase: cysE (M4S28_02225).
  L-Aspartate 4-semialdehyde => L-2,4-Diaminobutanoate. L-Glutamate + L-Aspartate 4-semialdehyde <=> 2-Oxoglutarate + L-2,4-Diaminobutanoate (R06977, EC 2.6.1.76). Catalysed by diaminobutyrate-2-oxoglutarate transaminase: M4S28_11520.
  3-Methyl-2-oxobutanoic acid => alpha-Isopropylmalate. alpha-Isopropylmalate + CoA <=> Acetyl-CoA + 3-Methyl-2-oxobutanoic acid + H2O (R01213, EC 2.3.3.13). Catalysed by 2-isopropylmalate synthase: leuA (M4S28_03180).
  alpha-Isopropylmalate => (2R,3S)-3-Isopropylmalate. (2R,3S)-3-Isopropylmalate <=> alpha-Isopropylmalate (R10170, EC 4.2.1.33). Catalysed by 3-isopropylmalate/(R)-2-methylmalate dehydratase large subunit: leuC; 3-isopropylmalate/(R)-2-methylmalate dehydratase small subunit: leuD.
  (2R,3S)-3-Isopropylmalate => 4-Methyl-2-oxopentanoate. (2R,3S)-3-Isopropylmalate + NAD+ <=> 4-Methyl-2-oxopentanoate + CO2 + NADH + H+ (R10052, EC 1.1.1.85). Catalysed by 3-isopropylmalate dehydrogenase: leuB.
  L-Aspartate => L-Asparagine. ATP + L-Aspartate + L-Glutamine + H2O <=> AMP + Diphosphate + L-Asparagine + L-Glutamate (R00578, EC 6.3.5.4). Catalysed by asparagine synthase (glutamine-hydrolysing): asnB (M4S28_02365), asnB (M4S28_13175).
  L-Glutamate => L-Glutamine. ATP + L-Glutamate + Ammonia <=> ADP + Orthophosphate + L-Glutamine (R00253, EC 6.3.1.2). Catalysed by glutamine synthetase: glnA (M4S28_01870).
  L-Glutamine => L-Glutamate. 2 L-Glutamate + NADP+ <=> L-Glutamine + 2-Oxoglutarate + NADPH + H+ (R00114, EC 1.4.1.13). Catalysed by glutamate synthase (NADPH) large chain: gltB (M4S28_03630), gltB (M4S28_03640); glutamate synthase (NADPH) small chain: M4S28_03635.
  L-Threonine <=> Glycine. L-Threonine <=> Glycine + Acetaldehyde (R00751, EC 4.1.2.48). Catalysed by threonine aldolase: ltaE (M4S28_22735).
  Glycine <=> L-Serine. 5,10-Methylenetetrahydrofolate + Glycine + H2O <=> Tetrahydrofolate + L-Serine (R00945, EC 2.1.2.1). Catalysed by glycine hydroxymethyltransferase: M4S28_13720.
  L-Serine => Pyruvate. L-Serine <=> Pyruvate + Ammonia (R00220, EC 4.3.1.19). Catalysed by threonine dehydratase: ilvA.
  (S)-1-Pyrroline-5-carboxylate => L-Proline. L-Proline + NAD+ <=> (S)-1-Pyrroline-5-carboxylate + NADH + H+ (R01248, EC 1.5.1.2). Catalysed by pyrroline-5-carboxylate reductase: proC.
  L-Phenylalanine => L-Tyrosine. Tetrahydrobiopterin + L-Phenylalanine + Oxygen <=> Dihydrobiopterin + L-Tyrosine + H2O (R01795, EC 1.14.16.1). Catalysed by phenylalanine-4-hydroxylase: phhA (M4S28_18625).
  L-Histidinol => L-Histidine. L-Histidinol + 2 NAD+ + H2O <=> L-Histidine + 2 NADH + 2 H+ (R01158, EC 1.1.1.23). Catalysed by histidinol dehydrogenase: hisD.

[Modules complete in this genome]
  Cysteine biosynthesis, serine => cysteine (M00021)
  Shikimate pathway, phosphoenolpyruvate + erythrose-4P => chorismate (M00022)
  Tryptophan biosynthesis, chorismate => tryptophan (M00023)
  Phenylalanine biosynthesis, chorismate => phenylpyruvate => phenylalanine (M00024)
  Histidine biosynthesis, PRPP => histidine (M00026)
  Citrate cycle, first carbon oxidation, oxaloacetate => 2-oxoglutarate (M00010)
  Pentose phosphate pathway, non-oxidative phase, fructose-6P => ribose-5P (M00007)
  Lysine biosynthesis, succinyl-DAP pathway, aspartate => lysine (M00016)
  Threonine biosynthesis, aspartate => homoserine => threonine (M00018)
  Isoleucine biosynthesis, threonine => 2-oxobutanoate => isoleucine (M00570)
  Leucine biosynthesis, 2-oxoisovalerate => 2-oxoisocaproate (M00432)
